Gut microbiome atlas model msp_0649: Vitamin B6 metabolism
Organism: Acidaminococcus sp. Marseille-P4266 (metagenomic species pangenome msp_0649)
8 reactions.
The model file names no subsystems; reactions are grouped by the subsystem or pathway that their identifiers have in BiGG, VMH, KEGG or MetaCyc, so a group may be only a fragment of its pathway.

reaction | equation | compartment | EC | gene rule | PMID
rxn00124: ATP:pyridoxal 5'-phosphotransferase | ATP + Pyridoxal -> ADP + Pyridoxal phosphate | cytosol | 2.7.1.35 | - | -
rxn01249: Pyridoxine:NADP+ 4-oxidoreductase | NADPH + H+ + Pyridoxal -> NADP + Pyridoxol | cytosol | 1.1.1.65 | - | -
rxn01396: ATP:pyridoxal 5'-phosphotransferase | ATP + Pyridoxol -> ADP + Pyridoxine phosphate | cytosol | 2.7.1.35 | - | -
rxn01807: ATP:pyridoxal 5'-phosphotransferase | ATP + PM -> ADP + Pyridoxamine phosphate | cytosol | 2.7.1.35 | - | -
rxn03445: O-Phospho-4-hydroxy-L-threonine:2-oxoglutarate aminotransferase | 2-Oxoglutarate + 4-(Phosphonooxy)-threonine <-> L-Glutamate + 2-Oxo-3-hydroxy-4-phosphobutanoate | cytosol | 2.6.1.52 | - | -
rxn03446: O-Phospho-4-hydroxy-L-threonine phospho-lyase (adding water) | H2O + 4-(Phosphonooxy)-threonine -> Phosphate + H+ + 4-Hydroxy-L-threonine | cytosol | 4.2.3.1 | - | -
rxn03951: NAD-dependent threonine 4-phosphate dehydrogenase | NAD + 4-(Phosphonooxy)-threonine <-> NADH + H+ + 2-Amino-3-oxo-4-phosphonooxybutyrate | cytosol | 1.1.1.262 | - | -
rxn05116 | H+ + 2-Amino-3-oxo-4-phosphonooxybutyrate -> CO2 + 3-Amino-2-oxopropyl phosphate | cytosol | - | - | -